Organism: Saccharomyces cerevisiae
Category: Metabolite Pathway / Metabolic

## Summary
The biosynthesis of cardiolipin (CL) begins in the endoplasmic reticulum. Glycerone phosphate interacts with an NADPH resulting in the release of NADP and glycerol 3-phosphate. Glycerol 3-phosphate reacts with glycerol-3-phosphate O-acyltransferase resulting in the release of 1-acyl-sn-glycerol 3-phosphate (lysophosphatidic acid or LysoPA). The resulting compound reacts with an acyl-CoA via lysophosphatidate acyltransferase, resulting in the release of a phosphatidic acid (PA or 1,2-diacyl-sn-glycerol 3-phosphate). Phosphatidic acid is transported to the mitochondrial outer membrane. Once in, it gets transported into the mitochondrial inner membrane. The phosphatidic acid reacts with cytidine triphosphate through a phosphatidate cytidyltransferase resulting in the release of a CDP-diacylglycerol (CDP-DG). The resulting compound reacts with a glycerol 3-phosphate through a CDP-diacylglycerol-glycerol-3-phosphate 3-phosphatidyltransferase resulting in the release of cytidine monophosphate and phosphatidylglycerophosphate (PGP). PGP reacts with phosphatidylglycerophosphatase GEP4 resulting in the release of phosphatidylglycerol (PG). PG reacts with a CDP-DG through a cardiolipin synthase resulting in the release of CL and cytidine monophosphate. Cardiolipin remodelling begins with the removal of an acyl chain to form 1-monolysocardiolipin (1-MLCL) via the lipase Cld1p. This is followed by the enzyme Taz1p transferring an acyl chain from a phospholipid (e.g. phosphatidylcholine) to reform cardiolipin.

## Steps
1. Hydrogen Ion + Glycerone phosphate + NADPH => NADP + Glycerol 3-phosphate
2. (2E)-Hexadecenoyl-CoA + Glycerol 3-phosphate => Coenzyme A + 1-palmitoylglycerol 3-phosphate; enzyme: Glycerol-3-phosphate O-acyltransferase (GPT2, SCT1)
3. Palmityl-CoA + 1-palmitoylglycerol 3-phosphate => Coenzyme A + PA(10:0/15:1(11Z)); enzyme: oleoyl-CoA: lysophosphatidate acyltransferase (LOA1, ALE1, TGL4, SLC1, TGL5)
4. Transport: PA(10:0/15:1(11Z)) [Mitochondrial Outer Membrane] => PA(10:0/15:1(11Z)) [Inner Membrane]; transporter: Ups1/Mdm35p heterodimer (UPS1, MDM35)
5. Transport: PA(10:0/15:1(11Z)) [Endoplasmic Reticulum] => PA(10:0/15:1(11Z)) [Mitochondrial Outer Membrane]; transporter: ERMES COMPLEX (MMM1, MDM12, MDM10, MDM34)
6. Cytidine triphosphate + Hydrogen Ion + PA(10:0/15:1(11Z)) => Pyrophosphate + CDP-DG(10:0/15:1(11Z)); enzyme: Phosphatidate cytidylyltransferase (CDS1, TAM41); EC 2.7.7.41
7. Glycerol 3-phosphate + CDP-DG(10:0/15:1(11Z)) => Cytidine monophosphate + PGP(16:0/16:0) + Hydrogen Ion; enzyme: CDP-diacylglycerol--glycerol-3-phosphate 3-phosphatidyltransferase (PGS1); EC 2.7.8.5
8. Water + PGP(16:0/16:0) => PG(16:0/16:0) + Phosphate; enzyme: Phosphatidylglycerophosphatase GEP4, mitochondrial (GEP4); EC 3.1.3.27
9. PG(16:0/16:0) + CDP-DG(16:0/23:1(11Z)) => Cytidine monophosphate + CL(10:0/15:1(11Z)/16:0/23:1(11Z)) + Hydrogen Ion; enzyme: Cardiolipin synthase (CMP-forming) (CRD1); EC 2.7.8.41
10. CL(10:0/15:1(11Z)/16:0/23:1(11Z)) => CL(10:0/15:1(11Z)/16:0/23:1(11Z)) (the change is not specified)
11. CL(10:0/15:1(11Z)/16:0/23:1(11Z)) => 1-MLCL(0:0/16:0/16:0/16:0); enzyme: lipase Cldp1 (CENPK1137D_3078)
12. 1-MLCL(0:0/16:0/16:0/16:0) => 2-MLCL(16:0/16:0/16:0/0:0)
13. 2-MLCL(16:0/16:0/16:0/0:0) => 2-MLCL(16:0/16:0/16:0/0:0) (the change is not specified)
14. 2-MLCL(16:0/16:0/16:0/0:0) => CL(10:0/15:1(11Z)/16:0/23:1(11Z)); enzyme: transacylase Taz1p (CENPK1137D_1833)

## Proteins
Glycerol-3-phosphate O-acyltransferase 2 (GPT2, P36148); Glycerol-3-phosphate O-acyltransferase 1 (SCT1, P32784); acyl-CoA:lyso-phospholipid acyltransferase (ALE1, Q08548); Probable 1-acyl-sn-glycerol-3-phosphate acyltransferase (SLC1, P33333); Lipase 4 (TGL4, P36165); Lysophosphatidic acid:oleoyl-CoA acyltransferase 1 (LOA1, Q06508); Lipase 5 (TGL5, Q12043); CDP-diacylglycerol--glycerol-3-phosphate 3-phosphatidyltransferase (PGS1, P25578); Phosphatidate cytidylyltransferase, mitochondrial (TAM41, P53230); Phosphatidylglycerophosphatase GEP4, mitochondrial (GEP4, P38812); Protein UPS1, mitochondrial (UPS1, Q05776); Mitochondrial distribution and morphology protein 34 (MDM34, P53083); Phosphatidate cytidylyltransferase (CDS1, P38221); Mitochondrial distribution and morphology protein 35 (MDM35, O60200); Maintenance of mitochondrial morphology protein 1 (MMM1, P41800); Mitochondrial distribution and morphology protein 10 (MDM10, P18409); Mitochondrial distribution and morphology protein 12 (MDM12, Q92328); Cardiolipin synthase (CMP-forming) (CRD1, Q07560); lipase Cldp1 (CENPK1137D_3078, N1P9W4); transacylase Taz1p (CENPK1137D_1833, N1NWI7)

## Metabolites
(2E)-Hexadecenoyl-CoA; 1-MLCL(0:0/16:0/16:0/16:0); 1-palmitoylglycerol 3-phosphate; 2-MLCL(16:0/16:0/16:0/0:0); CDP-DG(10:0/15:1(11Z)); CDP-DG(16:0/23:1(11Z)); CL(10:0/15:1(11Z)/16:0/23:1(11Z)); Coenzyme A; Cytidine monophosphate; Cytidine triphosphate; Glycerol 3-phosphate; Glycerone phosphate; Hydrogen Ion; NADP; NADPH; PA(10:0/15:1(11Z)); PG(16:0/16:0); PGP(16:0/16:0); Palmityl-CoA; Phosphate; Pyrophosphate; Water

## References
PMID 8196651, PMID 7961476, PMID 15210723, PMID 7476212, PMID 8789261, PMID 9169874, PMID 11544256, PMID 8196765, PMID 24374639, PMID 7608137, PMID 1332308, PMID 8972579, PMID 8203164

Pathway: Cardiolipin Biosynthesis CL(10:0/15:1(11Z)/16:0/23:1(11Z)) (SMP0004135, PW004933)